Porphyrin metabolism in Homo sapiens
Subsystem of blankName (saracardoso/Metabolic_Models), a genome-scale metabolic model of Homo sapiens. It holds 18 reactions and 18 genes.

1. MAR04657, EC 2.3.1.37
   2-amino-3-oxoadipate + H+ → 5-aminolevulinate + CO2  (mitochondria)
   Genes: ALAS1 or ALAS2 or CPNE7
   Evidence: PMID 7592562
   KEGG R02270 Closed in the default model.

2. MAR04744, EC 4.2.1.24
   2 5-aminolevulinate → H+ + 2 H2O + porphobilinogen  (cytosol)
   Genes: ALAD
   Evidence: PMID 15144063, 2394940
   Rhea 24065, 24064; KEGG R00036; MetaNetX MNXR103095

3. MAR04746, EC 2.5.1.61
   H2O + 4 porphobilinogen → 4 H+ + hydroxymethylbilane + 4 NH3  (cytosol)
   Genes: HMBS
   Evidence: PMID 1418238
   Rhea 13186, 13185; KEGG R00084; MetaNetX MNXR100658

4. MAR04748, EC 4.2.1.75
   hydroxymethylbilane → H2O + uroporphyrinogen III  (cytosol)
   Genes: UROS
   Evidence: PMID 3138984, 6466301, 7092213
   Rhea 18966, 18965; KEGG R03165; MetaNetX MNXR105139

5. MAR04750, EC 4.1.1.37
   4 H+ + uroporphyrinogen III → 4 CO2 + coproporphyrinogen III  (cytosol)
   Genes: UROD
   Rhea 19866, 19865; KEGG R03197; MetaNetX MNXR105140

6. MAR04752, EC 1.3.3.3
   coproporphyrinogen III + 2 H+ + O2 → 2 CO2 + 2 H2O + protoporphyrinogen IX  (cytosol)
   Genes: CPOX
   Evidence: PMID 11248690, 16176984, 16239244
   Rhea 18258, 18257; KEGG R03220; MetaNetX MNXR96880

7. MAR04757, EC 1.3.3.4
   3 O2 + protoporphyrinogen IX → 3 H2O2 + protoporphyrin  (cytosol)
   Genes: PPOX
   KEGG R03222; MetaNetX MNXR103128

8. MAR04770
   coproporphyrin III + 6 H+ ⇌ coproporphyrinogen III  (cytosol)
   Evidence: PMID 11281297

9. MAR04769
   6 H+ + uroporphyrin I ⇌ uroporphyrinogen III  (cytosol)
   Evidence: PMID 11281297

10. MAR04771
   H2O + uroporphyrinogen I ⇌ hydroxymethylbilane  (cytosol)
   KEGG R03166; MetaNetX MNXR105136

11. MAR04755, EC 1.3.3.4
   3 O2 + protoporphyrinogen IX → 3 H2O2 + protoporphyrin  (mitochondria)
   Genes: PPOX
   Evidence: PMID 14535846, 16621625, 9578577
   KEGG R03222; MetaNetX MNXR103128, MNXR103132

12. MAR04758, EC 4.99.1.1
   Fe2+ [mitochondria] + protoporphyrin [mitochondria] → 2 H+ [cytosol] + heme [mitochondria]
   Genes: FECH
   Evidence: PMID 11175906, 11215517, 11853551, 11947230, 1624416, 182145, 2310748, 3196293, 3702737, 406931, 6425295, 7309736, 8818224, 9712849, 9808757
   Rhea 22586, 22584; KEGG R00310; MetaNetX MNXR99471

13. MAR04764, EC 1.3.1.24
   biliverdin + H+ + NADH → bilirubin + NAD+  (cytosol)
   Genes: BLVRB or BLVRA
   KEGG R02391; MetaNetX MNXR96260

14. MAR04772, EC 4.1.1.37
   4 H+ + uroporphyrinogen I → 4 CO2 + coproporphyrinogen I  (cytosol)
   Genes: UROD
   Evidence: PMID 17360334
   Rhea 31240, 31239; KEGG R04972; MetaNetX MNXR105141, MNXR105381

15. MAR04773
   coproporphyrin I + 6 H+ ⇌ coproporphyrinogen I  (cytosol)
   Evidence: PMID 11281297
   MetaNetX MNXR103784

16. MAR08634, EC 1.5.1.30, 1.3.1.24
   biliverdin + H+ + NADPH → bilirubin + NADP+  (cytosol)
   Genes: BLVRB or BLVRA
   KEGG R02393; MetaNetX MNXR96259

17. MAR03991, EC 1.16.3.1
   4 Fe2+ + 4 H+ + O2 → 4 Fe3+ + 2 H2O  (extracellular)
   Genes: CP or HPS3 or FXN or FTH1 or FTMT
   Evidence: PMID 16405854, 2154449, 9162052, 9722559
   KEGG R00078; MetaNetX MNXR99561

18. MAR06395, EC 1.-.-.-
   ascorbate + 2 Fe3+ → dehydroascorbic acid + 2 Fe2+ + 2 H+  (extracellular)
   Genes: CYBRD1
   MetaNetX MNXR99523